# Biosynthesis of amino acids - Janibacter indicus
KEGG pathway jte01230
Organism: Janibacter indicus (Prokaryotes > Bacteria > Actinomycetota > Janibacter)
Projected from a reference pathway through KEGG orthologs, so not all of it need apply to this organism.
Class: Pathway map

This map presents a modular architecture of the biosynthesis pathways of twenty amino acids, which may be viewed as consisting of the core part and its extensions. The core part is the KEGG module for conversion of three-carbon compounds from glyceraldehyde-3P to pyruvate, together with the pathways around serine and glycine. This KEGG module is the most conserved one in the KEGG MODULE database and is found in almost all the completely sequenced genomes. The extensions are the pathways containing the reaction modules RM001, RM033, RM032, and RM002 for biosynthesis of branched-chain amino acids (left) and basic amino acids (bottom), and the pathways for biosynthesis of histidine and aromatic amino acids (top right). It is interesting to note that the so-called essential amino acids that cannot be synthesized in human and other organisms generally appear in these extensions. Furthermore, the bottom extension of basic amino acids appears to be most divergent containing multiple pathways for lysine biosynthesis and multiple gene sets for arginine biosynthesis.

Valine/isoleucine biosynthesis, pyruvate => valine / 2-oxobutanoate => isoleucine (module M00019, complete in this genome):
1) Pyruvate => (S)-2-Acetolactate. (S)-2-Acetolactate + CO2 <=> 2 Pyruvate (R00226, EC 2.2.1.6). Catalysed by acetolactate synthase I/II/III large subunit: ASJ30_04620; acetolactate synthase I/III small subunit: ASJ30_04625.
2) (S)-2-Acetolactate <=> 3-Hydroxy-3-methyl-2-oxobutanoic acid (R05071, EC 1.1.1.86). Catalysed by ketol-acid reductoisomerase: ASJ30_04630.
3) 3-Hydroxy-3-methyl-2-oxobutanoic acid => (R)-2,3-Dihydroxy-3-methylbutanoate. (R)-2,3-Dihydroxy-3-methylbutanoate + NADP+ <=> 3-Hydroxy-3-methyl-2-oxobutanoic acid + NADPH + H+ (R04440, EC 1.1.1.86). Catalysed by ketol-acid reductoisomerase: ASJ30_04630.
  Alternative to steps 2-3: (S)-2-Acetolactate => (R)-2,3-Dihydroxy-3-methylbutanoate. (R)-2,3-Dihydroxy-3-methylbutanoate + NADP+ <=> (S)-2-Acetolactate + NADPH + H+ (R04439, EC 1.1.1.86). Catalysed by ketol-acid reductoisomerase: ASJ30_04630.
4) (R)-2,3-Dihydroxy-3-methylbutanoate => 3-Methyl-2-oxobutanoic acid. (R)-2,3-Dihydroxy-3-methylbutanoate <=> 3-Methyl-2-oxobutanoic acid + H2O (R04441, EC 4.2.1.9). Catalysed by dihydroxy-acid dehydratase: ASJ30_04640.
5) 3-Methyl-2-oxobutanoic acid <=> L-Valine. L-Valine + 2-Oxoglutarate <=> 3-Methyl-2-oxobutanoic acid + L-Glutamate (R01214, EC 2.6.1.42). Catalysed by branched-chain amino acid aminotransferase: ASJ30_04650, ASJ30_07075.
6) New starting compound: 2-Oxobutanoate => (S)-2-Aceto-2-hydroxybutanoate. Pyruvate + 2-Oxobutanoate <=> (S)-2-Aceto-2-hydroxybutanoate + CO2 (R08648, EC 2.2.1.6). Catalysed by acetolactate synthase I/II/III large subunit: ASJ30_04620; acetolactate synthase I/III small subunit: ASJ30_04625.
7) (S)-2-Aceto-2-hydroxybutanoate <=> (R)-3-Hydroxy-3-methyl-2-oxopentanoate (R05069, EC 1.1.1.86). Catalysed by ketol-acid reductoisomerase: ASJ30_04630.
8) (R)-3-Hydroxy-3-methyl-2-oxopentanoate => (R)-2,3-Dihydroxy-3-methylpentanoate. (R)-2,3-Dihydroxy-3-methylpentanoate + NADP+ <=> (R)-3-Hydroxy-3-methyl-2-oxopentanoate + NADPH + H+ (R05068, EC 1.1.1.86). Catalysed by ketol-acid reductoisomerase: ASJ30_04630.
9) (R)-2,3-Dihydroxy-3-methylpentanoate => (S)-3-Methyl-2-oxopentanoic acid. (R)-2,3-Dihydroxy-3-methylpentanoate <=> (S)-3-Methyl-2-oxopentanoic acid + H2O (R05070, EC 4.2.1.9). Catalysed by dihydroxy-acid dehydratase: ASJ30_04640.
10) (S)-3-Methyl-2-oxopentanoic acid <=> L-Isoleucine. L-Isoleucine + 2-Oxoglutarate <=> (S)-3-Methyl-2-oxopentanoic acid + L-Glutamate (R02199, EC 2.6.1.42). Catalysed by branched-chain amino acid aminotransferase: ASJ30_04650, ASJ30_07075.

Lysine biosynthesis, succinyl-DAP pathway, aspartate => lysine (module M00016, complete in this genome):
1) L-Aspartate => 4-Phospho-L-aspartate. ATP + L-Aspartate <=> ADP + 4-Phospho-L-aspartate (R00480, EC 2.7.2.4). Catalysed by aspartate kinase: ASJ30_13280.
2) 4-Phospho-L-aspartate => L-Aspartate 4-semialdehyde. L-Aspartate 4-semialdehyde + Orthophosphate + NADP+ <=> 4-Phospho-L-aspartate + NADPH + H+ (R02291, EC 1.2.1.11). Catalysed by aspartate-semialdehyde dehydrogenase: ASJ30_09585, ASJ30_13275.
3) L-Aspartate 4-semialdehyde => (2S,4S)-4-Hydroxy-2,3,4,5-tetrahydrodipicolinate. L-Aspartate 4-semialdehyde + Pyruvate <=> (2S,4S)-4-Hydroxy-2,3,4,5-tetrahydrodipicolinate + H2O (R10147, EC 4.3.3.7). Catalysed by 4-hydroxy-tetrahydrodipicolinate synthase: ASJ30_07710, ASJ30_10140.
4) (2S,4S)-4-Hydroxy-2,3,4,5-tetrahydrodipicolinate => 2,3,4,5-Tetrahydrodipicolinate. 2,3,4,5-Tetrahydrodipicolinate + NAD+ + H2O <=> (2S,4S)-4-Hydroxy-2,3,4,5-tetrahydrodipicolinate + NADH + H+ (R04198, EC 1.17.1.8). Catalysed by 4-hydroxy-tetrahydrodipicolinate reductase: ASJ30_10185. Alternatively: 2,3,4,5-Tetrahydrodipicolinate + NADP+ + H2O <=> (2S,4S)-4-Hydroxy-2,3,4,5-tetrahydrodipicolinate + NADPH + H+ (R04199, EC 1.17.1.8). Catalysed by 4-hydroxy-tetrahydrodipicolinate reductase: ASJ30_10185.
5) 2,3,4,5-Tetrahydrodipicolinate => N-Succinyl-2-L-amino-6-oxoheptanedioate. Succinyl-CoA + 2,3,4,5-Tetrahydrodipicolinate + H2O <=> CoA + N-Succinyl-2-L-amino-6-oxoheptanedioate (R04365, EC 2.3.1.117). Catalysed by 2,3,4,5-tetrahydropyridine-2,6-dicarboxylate N-succinyltransferase: ASJ30_03455.
6) N-Succinyl-2-L-amino-6-oxoheptanedioate => N-Succinyl-LL-2,6-diaminoheptanedioate. N-Succinyl-LL-2,6-diaminoheptanedioate + 2-Oxoglutarate <=> N-Succinyl-2-L-amino-6-oxoheptanedioate + L-Glutamate (R04475, EC 2.6.1.17). Catalysed by acetylornithine/N-succinyldiaminopimelate aminotransferase: argD (ASJ30_08985); N-succinyldiaminopimelate aminotransferase: ASJ30_05060.
7) N-Succinyl-LL-2,6-diaminoheptanedioate => LL-2,6-Diaminoheptanedioate. N-Succinyl-LL-2,6-diaminoheptanedioate + H2O <=> Succinate + LL-2,6-Diaminoheptanedioate (R02734, EC 3.5.1.18). Catalysed by succinyl-diaminopimelate desuccinylase: ASJ30_03460.
8) LL-2,6-Diaminoheptanedioate <=> meso-2,6-Diaminoheptanedioate (R02735, EC 5.1.1.7). Catalysed by diaminopimelate epimerase: ASJ30_09905.
9) meso-2,6-Diaminoheptanedioate => L-Lysine. meso-2,6-Diaminoheptanedioate <=> L-Lysine + CO2 (R00451, EC 4.1.1.20). Catalysed by diaminopimelate decarboxylase: ASJ30_04160.

Methionine biosynthesis, aspartate => homoserine => methionine (module M00017, complete in this genome):
1) L-Aspartate => 4-Phospho-L-aspartate. Reaction R00480 (ASJ30_13280), as in step 1 of module M00016.
2) 4-Phospho-L-aspartate => L-Aspartate 4-semialdehyde. Reaction R02291 (ASJ30_09585, ASJ30_13275), as in step 2 of module M00016.
3) L-Aspartate 4-semialdehyde => L-Homoserine. L-Homoserine + NAD+ <=> L-Aspartate 4-semialdehyde + NADH + H+ (R01773, EC 1.1.1.3). Catalysed by homoserine dehydrogenase: ASJ30_04165. Alternatively: L-Homoserine + NADP+ <=> L-Aspartate 4-semialdehyde + NADPH + H+ (R01775, EC 1.1.1.3). Catalysed by homoserine dehydrogenase: ASJ30_04165.
4) L-Homoserine => O-Succinyl-L-homoserine. Succinyl-CoA + L-Homoserine <=> CoA + O-Succinyl-L-homoserine (R01777, EC 2.3.1.46). Catalysed by homoserine O-acetyltransferase/O-succinyltransferase: ASJ30_05775.
5) O-Succinyl-L-homoserine => L-Cystathionine. O-Succinyl-L-homoserine + L-Cysteine <=> L-Cystathionine + Succinate (R03260, EC 2.5.1.48). Catalysed by cystathionine gamma-synthase: ASJ30_04805, ASJ30_12180.
6) From the product of step 3: L-Homoserine => O-Phospho-L-homoserine. ATP + L-Homoserine <=> ADP + O-Phospho-L-homoserine (R01771, EC 2.7.1.39). Catalysed by homoserine kinase: ASJ30_04175.
7) O-Phospho-L-homoserine => L-Cystathionine. Reaction R13363. No gene is listed for this step.
8) L-Cystathionine => L-Homocysteine. L-Cystathionine + H2O <=> L-Homocysteine + Ammonia + Pyruvate (R01286, EC 4.4.1.13). Catalysed by cysteine-S-conjugate beta-lyase: ASJ30_07470.
9) L-Homocysteine => L-Methionine. 5-Methyltetrahydrofolate + L-Homocysteine <=> Tetrahydrofolate + L-Methionine (R00946, EC 2.1.1.13). Catalysed by 5-methyltetrahydrofolate--homocysteine methyltransferase: ASJ30_07930.

Histidine biosynthesis, PRPP => histidine (module M00026, complete in this genome):
1) 5-Phospho-alpha-D-ribose 1-diphosphate => 1-(5-Phospho-D-ribosyl)-ATP. 1-(5-Phospho-D-ribosyl)-ATP + Diphosphate <=> ATP + 5-Phospho-alpha-D-ribose 1-diphosphate (R01071, EC 2.4.2.17). Catalysed by ATP phosphoribosyltransferase: ASJ30_08625.
2) 1-(5-Phospho-D-ribosyl)-ATP => Phosphoribosyl-AMP. 1-(5-Phospho-D-ribosyl)-ATP + H2O <=> Phosphoribosyl-AMP + Diphosphate (R04035, EC 3.6.1.31). Catalysed by phosphoribosyl-ATP pyrophosphohydrolase: hisE (ASJ30_08630).
3) Phosphoribosyl-AMP => 5-(5-Phospho-D-ribosylaminoformimino)-1-(5-phosphoribosyl)-imidazole-4-carboxamide. Phosphoribosyl-AMP + H2O <=> 5-(5-Phospho-D-ribosylaminoformimino)-1-(5-phosphoribosyl)-imidazole-4-carboxamide (R04037, EC 3.5.4.19). Catalysed by phosphoribosyl-AMP cyclohydrolase: ASJ30_08600.
4) 5-(5-Phospho-D-ribosylaminoformimino)-1-(5-phosphoribosyl)-imidazole-4-carboxamide <=> N-(5'-Phospho-D-1'-ribulosylformimino)-5-amino-1-(5''-phospho-D-ribosyl)-4-imidazolecarboxamide (R04640, EC 5.3.1.16). Catalysed by phosphoribosyl isomerase A: ASJ30_09055.
5) N-(5'-Phospho-D-1'-ribulosylformimino)-5-amino-1-(5''-phospho-D-ribosyl)-4-imidazolecarboxamide => D-erythro-1-(Imidazol-4-yl)glycerol 3-phosphate. N-(5'-Phospho-D-1'-ribulosylformimino)-5-amino-1-(5''-phospho-D-ribosyl)-4-imidazolecarboxamide + L-Glutamine <=> D-erythro-1-(Imidazol-4-yl)glycerol 3-phosphate + 1-(5'-Phosphoribosyl)-5-amino-4-imidazolecarboxamide + L-Glutamate (R04558, EC 4.3.2.10). Catalysed by imidazole glycerol-phosphate synthase subunit HisF: ASJ30_08610; imidazole glycerol-phosphate synthase subunit HisH: ASJ30_09060.
6) D-erythro-1-(Imidazol-4-yl)glycerol 3-phosphate => 3-(Imidazol-4-yl)-2-oxopropyl phosphate. D-erythro-1-(Imidazol-4-yl)glycerol 3-phosphate <=> 3-(Imidazol-4-yl)-2-oxopropyl phosphate + H2O (R03457, EC 4.2.1.19). Catalysed by imidazoleglycerol-phosphate dehydratase: ASJ30_09070.
7) 3-(Imidazol-4-yl)-2-oxopropyl phosphate => L-Histidinol phosphate. L-Histidinol phosphate + 2-Oxoglutarate <=> 3-(Imidazol-4-yl)-2-oxopropyl phosphate + L-Glutamate (R03243, EC 2.6.1.9). Catalysed by histidinol-phosphate aminotransferase: ASJ30_09075, ASJ30_14050.
8) L-Histidinol phosphate => L-Histidinol. L-Histidinol phosphate + H2O <=> L-Histidinol + Orthophosphate (R03013, EC 3.1.3.15). Catalysed by histidinol-phosphatase: ASJ30_03865.
9) L-Histidinol => L-Histidinal. L-Histidinol + NAD+ <=> L-Histidinal + NADH + H+ (R03012, EC 1.1.1.23). Catalysed by histidinol dehydrogenase: ASJ30_09080.
10) L-Histidinal => L-Histidine. L-Histidinal + H2O + NAD+ <=> L-Histidine + NADH + H+ (R01163, EC 1.1.1.23). Catalysed by histidinol dehydrogenase: ASJ30_09080.

Glycolysis, core module involving three-carbon compounds (module M00002, complete in this genome):
1) Glycerone phosphate <=> D-Glyceraldehyde 3-phosphate. D-Glyceraldehyde 3-phosphate <=> Glycerone phosphate (R01015, EC 5.3.1.1). Catalysed by triosephosphate isomerase (TIM): ASJ30_08300.
2) D-Glyceraldehyde 3-phosphate <=> 3-Phospho-D-glyceroyl phosphate. D-Glyceraldehyde 3-phosphate + Orthophosphate + NAD+ <=> 3-Phospho-D-glyceroyl phosphate + NADH + H+ (R01061, EC 1.2.1.12). Catalysed by glyceraldehyde 3-phosphate dehydrogenase (phosphorylating): ASJ30_08310, ASJ30_14810.
3) 3-Phospho-D-glyceroyl phosphate <=> 3-Phospho-D-glycerate. ATP + 3-Phospho-D-glycerate <=> ADP + 3-Phospho-D-glyceroyl phosphate (R01512, EC 2.7.2.3). Catalysed by phosphoglycerate kinase: pgk (ASJ30_08305).
4) 3-Phospho-D-glycerate <=> 2-Phospho-D-glycerate. 2-Phospho-D-glycerate <=> 3-Phospho-D-glycerate (R01518, EC 5.4.2.11). Catalysed by 2,3-bisphosphoglycerate-dependent phosphoglycerate mutase: ASJ30_01565; 2,3-bisphosphoglycerate-dependent phosphoglycerate mutase: ASJ30_05405.
5) 2-Phospho-D-glycerate <=> Phosphoenolpyruvate. 2-Phospho-D-glycerate <=> Phosphoenolpyruvate + H2O (R00658, EC 4.2.1.11). Catalysed by enolase 1/2/3: eno (ASJ30_12220).
6) Phosphoenolpyruvate => Pyruvate. ATP + Pyruvate <=> ADP + Phosphoenolpyruvate (R00200, EC 2.7.1.40). Catalysed by pyruvate kinase: ASJ30_08545.

Ornithine biosynthesis, glutamate => ornithine (module M00028, complete in this genome):
1) L-Glutamate => N-Acetyl-L-glutamate. Acetyl-CoA + L-Glutamate <=> CoA + N-Acetyl-L-glutamate (R00259, EC 2.3.1.1). Catalysed by amino-acid N-acetyltransferase: ASJ30_12575; glutamate N-acetyltransferase / amino-acid N-acetyltransferase: ASJ30_08995; N-acetylglutamate synthase: ASJ30_03410.
2) N-Acetyl-L-glutamate => N-Acetyl-L-glutamate 5-phosphate. ATP + N-Acetyl-L-glutamate <=> ADP + N-Acetyl-L-glutamate 5-phosphate (R02649, EC 2.7.2.8). Catalysed by acetylglutamate kinase: ASJ30_08990.
3) N-Acetyl-L-glutamate 5-phosphate => N-Acetyl-L-glutamate 5-semialdehyde. N-Acetyl-L-glutamate 5-semialdehyde + Orthophosphate + NADP+ <=> N-Acetyl-L-glutamate 5-phosphate + NADPH + H+ (R03443, EC 1.2.1.38). Catalysed by N-acetyl-gamma-glutamyl-phosphate reductase: ASJ30_09000.
4) N-Acetyl-L-glutamate 5-semialdehyde => N-Acetylornithine. N-Acetylornithine + 2-Oxoglutarate <=> N-Acetyl-L-glutamate 5-semialdehyde + L-Glutamate (R02283, EC 2.6.1.11). Catalysed by acetylornithine/N-succinyldiaminopimelate aminotransferase: argD.
5) N-Acetylornithine => L-Ornithine. N-Acetylornithine + L-Glutamate <=> L-Ornithine + N-Acetyl-L-glutamate (R02282, EC 2.3.1.35). Catalysed by glutamate N-acetyltransferase / amino-acid N-acetyltransferase: ASJ30_08995.

Pentose phosphate pathway, non-oxidative phase, fructose-6P => ribose-5P (module M00007, complete in this genome):
1) D-Fructose 6-phosphate + D-Glyceraldehyde 3-phosphate <=> D-Erythrose 4-phosphate + D-Xylulose 5-phosphate (R01067, EC 2.2.1.1). Catalysed by transketolase: ASJ30_08260.
2) D-Erythrose 4-phosphate + D-Fructose 6-phosphate <=> Sedoheptulose 7-phosphate + D-Glyceraldehyde 3-phosphate. Sedoheptulose 7-phosphate + D-Glyceraldehyde 3-phosphate <=> D-Erythrose 4-phosphate + D-Fructose 6-phosphate (R08575, EC 2.2.1.2). Catalysed by transaldolase: ASJ30_08265.
3) Sedoheptulose 7-phosphate + D-Glyceraldehyde 3-phosphate <=> D-Ribose 5-phosphate + D-Xylulose 5-phosphate (R01641, EC 2.2.1.1). Catalysed by transketolase: ASJ30_08260.
4) D-Xylulose 5-phosphate <=> D-Ribulose 5-phosphate. D-Ribulose 5-phosphate <=> D-Xylulose 5-phosphate (R01529, EC 5.1.3.1). Catalysed by ribulose-phosphate 3-epimerase: ASJ30_08640.
5) D-Ribulose 5-phosphate <=> D-Ribose 5-phosphate. D-Ribose 5-phosphate <=> D-Ribulose 5-phosphate (R01056, EC 5.3.1.6). Catalysed by ribose 5-phosphate isomerase B: ASJ30_10430.

Serine biosynthesis, glycerate-3P => serine (module M00020, complete in this genome):
1) 3-Phospho-D-glycerate <=> 3-Phosphonooxypyruvate. 3-Phospho-D-glycerate + NAD+ <=> 3-Phosphonooxypyruvate + NADH + H+ (R01513, EC 1.1.1.95). Catalysed by D-3-phosphoglycerate dehydrogenase / 2-oxoglutarate reductase: ASJ30_11985.
2) 3-Phosphonooxypyruvate <=> O-Phospho-L-serine. O-Phospho-L-serine + 2-Oxoglutarate <=> 3-Phosphonooxypyruvate + L-Glutamate (R04173, EC 2.6.1.52). Catalysed by phosphoserine aminotransferase: ASJ30_01975.
3) O-Phospho-L-serine => L-Serine. O-Phospho-L-serine + H2O <=> L-Serine + Orthophosphate (R00582, EC 3.1.3.3). Catalysed by phosphoserine phosphatase: ASJ30_08125.

Citrate cycle, first carbon oxidation, oxaloacetate => 2-oxoglutarate (module M00010, complete in this genome):
1) Oxaloacetate + Acetyl-CoA => Citrate. Citrate + CoA <=> Acetyl-CoA + H2O + Oxaloacetate (R00351, EC 2.3.3.1). Catalysed by citrate synthase: ASJ30_01985, ASJ30_03445.
2) Citrate => Isocitrate. Citrate <=> cis-Aconitate + H2O (R01325, EC 4.2.1.3). Catalysed by aconitate hydratase: acnA (ASJ30_06870). Then: Isocitrate <=> cis-Aconitate + H2O (R01900, EC 4.2.1.3). Catalysed by aconitate hydratase: acnA. Alternatively: Citrate <=> Isocitrate (R01324, EC 4.2.1.3). Catalysed by aconitate hydratase: acnA.
3) Isocitrate => 2-Oxoglutarate. Isocitrate + NADP+ <=> Oxalosuccinate + NADPH + H+ (R01899, EC 1.1.1.42). Catalysed by isocitrate dehydrogenase: ASJ30_11665. Then: Oxalosuccinate <=> 2-Oxoglutarate + CO2 (R00268, EC 1.1.1.42). Catalysed by isocitrate dehydrogenase: ASJ30_11665. Alternatively: Isocitrate + NADP+ <=> 2-Oxoglutarate + CO2 + NADPH + H+ (R00267, EC 1.1.1.42). Catalysed by isocitrate dehydrogenase: ASJ30_11665.

Proline biosynthesis, glutamate => proline (module M00015, complete in this genome):
1) L-Glutamate => L-Glutamyl 5-phosphate. ATP + L-Glutamate <=> ADP + L-Glutamyl 5-phosphate (R00239, EC 2.7.2.11). Catalysed by glutamate 5-kinase: ASJ30_05525.
2) L-Glutamyl 5-phosphate => L-Glutamate 5-semialdehyde. L-Glutamate 5-semialdehyde + Orthophosphate + NADP+ <=> L-Glutamyl 5-phosphate + NADPH + H+ (R03313, EC 1.2.1.41). Catalysed by glutamate-5-semialdehyde dehydrogenase: ASJ30_05535.
3) L-Glutamate 5-semialdehyde => (S)-1-Pyrroline-5-carboxylate. L-Glutamate 5-semialdehyde <=> (S)-1-Pyrroline-5-carboxylate + H2O (R03314). Non-enzymatic.
4) (S)-1-Pyrroline-5-carboxylate => L-Proline. L-Proline + NADP+ <=> (S)-1-Pyrroline-5-carboxylate + NADPH + H+ (R01251, EC 1.5.1.2). Catalysed by pyrroline-5-carboxylate reductase: ASJ30_12510.

Arginine biosynthesis, ornithine => arginine (module M00844, complete in this genome):
1) Carbamoyl phosphate + L-Ornithine => L-Citrulline. Carbamoyl phosphate + L-Ornithine <=> Orthophosphate + L-Citrulline (R01398, EC 2.1.3.3). Catalysed by ornithine carbamoyltransferase: ASJ30_08980.
2) L-Citrulline + L-Aspartate => N-(L-Arginino)succinate. ATP + L-Citrulline + L-Aspartate <=> AMP + Diphosphate + N-(L-Arginino)succinate (R01954, EC 6.3.4.5). Catalysed by argininosuccinate synthase: ASJ30_09305.
3) N-(L-Arginino)succinate => L-Arginine + Fumarate. N-(L-Arginino)succinate <=> Fumarate + L-Arginine (R01086, EC 4.3.2.1). Catalysed by argininosuccinate lyase: ASJ30_08970.

Cysteine biosynthesis, serine => cysteine (module M00021, complete in this genome):
1) L-Serine => O-Acetyl-L-serine. L-Serine + Acetyl-CoA <=> O-Acetyl-L-serine + CoA (R00586, EC 2.3.1.30). Catalysed by serine O-acetyltransferase: ASJ30_13865.
2) O-Acetyl-L-serine + Hydrogen sulfide => L-Cysteine. O-Acetyl-L-serine + Hydrogen sulfide <=> L-Cysteine + Acetate (R00897, EC 2.5.1.47). Catalysed by cysteine synthase: ASJ30_13870.

Shikimate pathway, phosphoenolpyruvate + erythrose-4P => chorismate (module M00022, partly present):
1) Phosphoenolpyruvate + D-Erythrose 4-phosphate => 2-Dehydro-3-deoxy-D-arabino-heptonate 7-phosphate. Phosphoenolpyruvate + D-Erythrose 4-phosphate + H2O <=> 2-Dehydro-3-deoxy-D-arabino-heptonate 7-phosphate + Orthophosphate (R01826, EC 2.5.1.54). Catalysed by 3-deoxy-7-phosphoheptulonate synthase: ASJ30_06680.
2) 2-Dehydro-3-deoxy-D-arabino-heptonate 7-phosphate => 3-Dehydroquinate. 2-Dehydro-3-deoxy-D-arabino-heptonate 7-phosphate <=> 3-Dehydroquinate + Orthophosphate (R03083, EC 4.2.3.4). Catalysed by 3-dehydroquinate synthase: ASJ30_08795.
3) 3-Dehydroquinate => 3-Dehydroshikimate. 3-Dehydroquinate <=> 3-Dehydroshikimate + H2O (R03084, EC 4.2.1.10). Catalysed by 3-dehydroquinate dehydratase II: ASJ30_13840.
4) 3-Dehydroshikimate => Shikimate. Reaction R02413. No gene is listed for this step.
5) Shikimate => Shikimate 3-phosphate. ATP + Shikimate <=> ADP + Shikimate 3-phosphate (R02412, EC 2.7.1.71). Catalysed by shikimate kinase: ASJ30_08800.
6) Shikimate 3-phosphate => 5-O-(1-Carboxyvinyl)-3-phosphoshikimate. Phosphoenolpyruvate + Shikimate 3-phosphate <=> Orthophosphate + 5-O-(1-Carboxyvinyl)-3-phosphoshikimate (R03460, EC 2.5.1.19). Catalysed by 3-phosphoshikimate 1-carboxyvinyltransferase: ASJ30_03875.
7) 5-O-(1-Carboxyvinyl)-3-phosphoshikimate => Chorismate. 5-O-(1-Carboxyvinyl)-3-phosphoshikimate <=> Chorismate + Orthophosphate (R01714, EC 4.2.3.5). Catalysed by chorismate synthase: ASJ30_08805.

Tryptophan biosynthesis, chorismate => tryptophan (module M00023, partly present):
1) Chorismate => Anthranilate. Chorismate + Ammonia <=> Anthranilate + Pyruvate + H2O (R00985, EC 4.1.3.27). Catalysed by anthranilate synthase component I: ASJ30_08595. Alternatively: Chorismate + L-Glutamine <=> Anthranilate + Pyruvate + L-Glutamate (R00986, EC 4.1.3.27). Catalysed by anthranilate synthase component I: ASJ30_08595.
2) Anthranilate => N-(5-Phospho-D-ribosyl)anthranilate. N-(5-Phospho-D-ribosyl)anthranilate + Diphosphate <=> Anthranilate + 5-Phospho-alpha-D-ribose 1-diphosphate (R01073, EC 2.4.2.18). Catalysed by anthranilate phosphoribosyltransferase: ASJ30_06595.
3) N-(5-Phospho-D-ribosyl)anthranilate <=> 1-(2-Carboxyphenylamino)-1-deoxy-D-ribulose 5-phosphate (R03509, EC 5.3.1.24). Catalysed by phosphoribosyl isomerase A: ASJ30_09055.
4) 1-(2-Carboxyphenylamino)-1-deoxy-D-ribulose 5-phosphate => Indoleglycerol phosphate. 1-(2-Carboxyphenylamino)-1-deoxy-D-ribulose 5-phosphate <=> Indoleglycerol phosphate + CO2 + H2O (R03508, EC 4.1.1.48). Catalysed by indole-3-glycerol phosphate synthase: ASJ30_08585.
5) Indoleglycerol phosphate => L-Tryptophan. L-Serine + Indoleglycerol phosphate <=> L-Tryptophan + D-Glyceraldehyde 3-phosphate + H2O (R02722, EC 4.2.1.20). Catalysed by tryptophan synthase alpha chain: ASJ30_08575; tryptophan synthase beta chain: ASJ30_08580.

Phenylalanine biosynthesis, chorismate => phenylpyruvate => phenylalanine (module M00024, partly present):
1) Chorismate <=> Prephenate (R01715, EC 5.4.99.5). Catalysed by chorismate mutase: ASJ30_04885.
2) Prephenate => Phenylpyruvate. Prephenate <=> Phenylpyruvate + H2O + CO2 (R01373, EC 4.2.1.51). Catalysed by prephenate dehydratase: ASJ30_00370.
3) Phenylpyruvate => L-Phenylalanine. L-Phenylalanine + 2-Oxoglutarate <=> Phenylpyruvate + L-Glutamate (R00694, EC 2.6.1.9). Catalysed by histidinol-phosphate aminotransferase: ASJ30_09075, ASJ30_14050.

Tyrosine biosynthesis, chorismate => HPP => tyrosine (module M00025, partly present):
1) Chorismate => Prephenate. Reaction R01715 (ASJ30_04885), as in step 1 of module M00024.
2) Prephenate => 3-(4-Hydroxyphenyl)pyruvate. Prephenate + NAD+ <=> 3-(4-Hydroxyphenyl)pyruvate + CO2 + NADH + H+ (R01728, EC 1.3.1.12). Catalysed by prephenate dehydrogenase: ASJ30_07365.
3) 3-(4-Hydroxyphenyl)pyruvate => L-Tyrosine. L-Tyrosine + 2-Oxoglutarate <=> 3-(4-Hydroxyphenyl)pyruvate + L-Glutamate (R00734, EC 2.6.1.9). Catalysed by histidinol-phosphate aminotransferase: ASJ30_09075, ASJ30_14050.

Isoleucine biosynthesis, pyruvate => 2-oxobutanoate (module M00535, partly present):
1) Pyruvate => (R)-2-Methylmalate. Reaction R07399. No gene is listed for this step.
2) (R)-2-Methylmalate => 2-Methylmaleate. (R)-2-Methylmalate <=> 2-Methylmaleate + H2O (R03896, EC 4.2.1.35). Catalysed by 3-isopropylmalate/(R)-2-methylmalate dehydratase large subunit: ASJ30_04775; 3-isopropylmalate/(R)-2-methylmalate dehydratase small subunit: ASJ30_04780.
3) 2-Methylmaleate => D-erythro-3-Methylmalate. 2-Methylmaleate + H2O <=> D-erythro-3-Methylmalate (R03898, EC 4.2.1.35). Catalysed by 3-isopropylmalate/(R)-2-methylmalate dehydratase large subunit: ASJ30_04775; 3-isopropylmalate/(R)-2-methylmalate dehydratase small subunit: ASJ30_04780.
4) D-erythro-3-Methylmalate => 2-Oxobutanoate. 2-Oxobutanoate + CO2 + NADH + H+ <=> D-erythro-3-Methylmalate + NAD+ (R00994, EC 1.1.1.85). Catalysed by 3-isopropylmalate dehydrogenase: ASJ30_04645.

Further reactions:
  L-Threonine => 2-Oxobutanoate. L-Threonine <=> 2-Oxobutanoate + Ammonia (R00996, EC 4.3.1.19). Catalysed by threonine dehydratase: ASJ30_14265, ASJ30_15310.
  L-Methionine => S-Adenosyl-L-methionine. Orthophosphate + Diphosphate + S-Adenosyl-L-methionine <=> ATP + L-Methionine + H2O (R00177, EC 2.5.1.6). Catalysed by S-adenosylmethionine synthetase: ASJ30_08665.
  S-Adenosyl-L-homocysteine => S-Ribosyl-L-homocysteine. S-Adenosyl-L-homocysteine + H2O <=> S-Ribosyl-L-homocysteine + Adenine (R00194, EC 3.2.2.9). Catalysed by adenosylhomocysteine nucleosidase: ASJ30_15015.
  O-Phospho-L-homoserine => L-Threonine. O-Phospho-L-homoserine + H2O <=> L-Threonine + Orthophosphate (R01466, EC 4.2.3.1). Catalysed by threonine synthase: ASJ30_04170.
  D-Fructose 1,6-bisphosphate <=> D-Glyceraldehyde 3-phosphate. D-Fructose 1,6-bisphosphate <=> Glycerone phosphate + D-Glyceraldehyde 3-phosphate (R01068, EC 4.1.2.13). Catalysed by fructose-bisphosphate aldolase, class II: ASJ30_01030.
  L-Arogenate => L-Phenylalanine. L-Arogenate <=> L-Phenylalanine + H2O + CO2 (R00691, EC 4.2.1.51). Catalysed by prephenate dehydratase: ASJ30_00370.
  L-Serine + L-Homocysteine => L-Cystathionine. L-Serine + L-Homocysteine <=> L-Cystathionine + H2O (R01290, EC 4.2.1.22). Catalysed by cystathionine beta-synthase: ASJ30_12185.
  D-Ribose 5-phosphate => 5-Phospho-alpha-D-ribose 1-diphosphate. ATP + D-Ribose 5-phosphate <=> AMP + 5-Phospho-alpha-D-ribose 1-diphosphate (R01049, EC 2.7.6.1). Catalysed by ribose-phosphate pyrophosphokinase: ASJ30_12290.
  L-Aspartate 4-semialdehyde => L-2,4-Diaminobutanoate. L-Glutamate + L-Aspartate 4-semialdehyde <=> 2-Oxoglutarate + L-2,4-Diaminobutanoate (R06977, EC 2.6.1.76). Catalysed by diaminobutyrate-2-oxoglutarate transaminase: ASJ30_07460.
  Pyruvate => Oxaloacetate. ATP + Pyruvate + HCO3- <=> ADP + Orthophosphate + Oxaloacetate (R00344, EC 6.4.1.1). Catalysed by pyruvate carboxylase: ASJ30_09455.
  3-Methyl-2-oxobutanoic acid => alpha-Isopropylmalate. alpha-Isopropylmalate + CoA <=> Acetyl-CoA + 3-Methyl-2-oxobutanoic acid + H2O (R01213, EC 2.3.3.13). Catalysed by 2-isopropylmalate synthase: ASJ30_04660, ASJ30_09540.
  alpha-Isopropylmalate => (2R,3S)-3-Isopropylmalate. (2R,3S)-3-Isopropylmalate <=> alpha-Isopropylmalate (R10170, EC 4.2.1.33). Catalysed by 3-isopropylmalate/(R)-2-methylmalate dehydratase large subunit: ASJ30_04775; 3-isopropylmalate/(R)-2-methylmalate dehydratase small subunit: ASJ30_04780.
  (2R,3S)-3-Isopropylmalate => 4-Methyl-2-oxopentanoate. (2R,3S)-3-Isopropylmalate + NAD+ <=> 4-Methyl-2-oxopentanoate + CO2 + NADH + H+ (R10052, EC 1.1.1.85). Catalysed by 3-isopropylmalate dehydrogenase: ASJ30_04645.
  L-Glutamate => L-Glutamine. ATP + L-Glutamate + Ammonia <=> ADP + Orthophosphate + L-Glutamine (R00253, EC 6.3.1.2). Catalysed by glutamine synthetase: ASJ30_06340, ASJ30_09090.
  L-Glutamine => L-Glutamate. 2 L-Glutamate + NADP+ <=> L-Glutamine + 2-Oxoglutarate + NADPH + H+ (R00114, EC 1.4.1.13). Catalysed by glutamate synthase (NADPH) large chain: ASJ30_08555; glutamate synthase (NADPH) small chain: gltD (ASJ30_08550).
  L-Threonine <=> Glycine. L-Threonine <=> Glycine + Acetaldehyde (R00751, EC 4.1.2.48). Catalysed by threonine aldolase: ASJ30_05170.
  Glycine <=> L-Serine. 5,10-Methylenetetrahydrofolate + Glycine + H2O <=> Tetrahydrofolate + L-Serine (R00945, EC 2.1.2.1). Catalysed by glycine hydroxymethyltransferase: ASJ30_04210.
  L-Serine => Pyruvate. L-Serine <=> Pyruvate + Ammonia (R00220, EC 4.3.1.17, 4.3.1.19). Catalysed by L-serine dehydratase: ASJ30_05695; threonine dehydratase: ASJ30_14265, ASJ30_15310.
  2-Oxoglutarate <=> L-Glutamate. L-Alanine + 2-Oxoglutarate <=> Pyruvate + L-Glutamate (R00258, EC 2.6.1.2). Catalysed by alanine-synthesizing transaminase: ASJ30_13710.
  (S)-1-Pyrroline-5-carboxylate => L-Proline. L-Proline + NAD+ <=> (S)-1-Pyrroline-5-carboxylate + NADH + H+ (R01248, EC 1.5.1.2). Catalysed by pyrroline-5-carboxylate reductase: ASJ30_12510.
  O-Phospho-L-serine => L-Cysteine. O-Phospho-L-serine + Hydrogen sulfide <=> L-Cysteine + Orthophosphate (R07274, EC 2.5.1.47). Catalysed by cysteine synthase: ASJ30_13870.
  L-Phenylalanine => L-Tyrosine. Tetrahydrobiopterin + L-Phenylalanine + Oxygen <=> Dihydrobiopterin + L-Tyrosine + H2O (R01795, EC 1.14.16.1). Catalysed by phenylalanine-4-hydroxylase: ASJ30_13105.
  L-Histidinol => L-Histidine. L-Histidinol + 2 NAD+ + H2O <=> L-Histidine + 2 NADH + 2 H+ (R01158, EC 1.1.1.23). Catalysed by histidinol dehydrogenase: ASJ30_09080.
  L-Leucine <=> 4-Methyl-2-oxopentanoate. L-Leucine + 2-Oxoglutarate <=> 4-Methyl-2-oxopentanoate + L-Glutamate (R01090, EC 2.6.1.42). Catalysed by branched-chain amino acid aminotransferase: ASJ30_04650, ASJ30_07075.

Modules complete in this genome:
  Valine/isoleucine biosynthesis, pyruvate => valine / 2-oxobutanoate => isoleucine (M00019)
  Serine biosynthesis, glycerate-3P => serine (M00020)
  Cysteine biosynthesis, serine => cysteine (M00021)
  Histidine biosynthesis, PRPP => histidine (M00026)
  Ornithine biosynthesis, glutamate => ornithine (M00028)
  Ectoine biosynthesis, aspartate => ectoine (M00033)
  Citrate cycle, first carbon oxidation, oxaloacetate => 2-oxoglutarate (M00010)
  Glycolysis, core module involving three-carbon compounds (M00002)
  PRPP biosynthesis, ribose-5P => PRPP (M00005)
  Pentose phosphate pathway, non-oxidative phase, fructose-6P => ribose-5P (M00007)
  Proline biosynthesis, glutamate => proline (M00015)
  Lysine biosynthesis, succinyl-DAP pathway, aspartate => lysine (M00016)
  Methionine biosynthesis, aspartate => homoserine => methionine (M00017)
  Threonine biosynthesis, aspartate => homoserine => threonine (M00018)
  Isoleucine biosynthesis, threonine => 2-oxobutanoate => isoleucine (M00570)
  Leucine biosynthesis, 2-oxoisovalerate => 2-oxoisocaproate (M00432)
  Arginine biosynthesis, ornithine => arginine (M00844)
